De Novo Triacylglycerol Biosynthesis TG(a-21:0/13:0/12:0) (SMP0037924, PW038828)

Organism: Homo sapiens
Category: Metabolic

Description:
A triglyceride (TG, triacylglycerol, TAG, or triacylglyceride) is an ester derived from glycerol and three fatty acids. Triglycerides are the main constituents of body fat in humans and other animals, as well as vegetable fat. They are also present in the blood to enable the bidirectional transference of adipose fat and blood glucose from the liver, and are a major component of human skin oils. (Wikipedia) De novo biosynthesis of triglycerides is also known as the phosphatidic acid pathway, and it is mainly associated with the liver and adipose tissue. All membrane-localized enzymes are coloured dark green in the image. First, dihydroxyacetone phosphate (or glycerone phosphate) from glycolysis is used by the cytosolic enzyme glycerol-3-phosphate dehydrogenase [NAD(+)] to synthesize sn-glycerol 3-phosphate. Second, the mitochondrial outer membrane enzyme glycerol-3-phosphate acyltransferase esterifies an acyl-group to the sn-1 position of sn-glycerol 3-phosphate to form 1-acyl-sn-glycerol 3-phosphate (lysophosphatidic acid or LPA). The next three steps are localized to the endoplasmic reticulum membrane. The enzyme 1-acyl-sn-glycerol-3-phosphate acyltransferase converts LPA into phosphatidic acid (1,2-diacyl-sn-glycerol 3-phosphate) by esterifying an acyl-group to the sn-2 position of the glycerol backbone. Next, magnesium-dependent phosphatidate phosphatase catalyzes the conversion of phosphatidic acid into diacylglycerol. Last, the enzyme diacylglycerol O-acyltransferase synthesizes triacylglycerol from diacylglycerol and a fatty acyl-CoA.

Proteins:
Glycerol-3-phosphate acyltransferase 1, mitochondrial (GPAM, Q9HCL2); Glycerol-3-phosphate dehydrogenase [NAD(+)], cytoplasmic (GPD1, P21695); 1-acyl-sn-glycerol-3-phosphate acyltransferase alpha (AGPAT1, Q99943); Diacylglycerol O-acyltransferase 1 (DGAT1, O75907); Phosphatidate phosphatase LPIN1 (LPIN1, Q14693)

Metabolites:
Anteisoheneicosanoyl-CoA; Coenzyme A; DG(a-21:0/13:0/0:0); Dihydroxyacetone phosphate; Glycerol 3-phosphate; Hydrogen Ion; LPA(a-21:0/0:0); Lauroyl-CoA; NAD; NADH; PA(a-21:0/13:0); Phosphate; TG(a-21:0/13:0/12:0); Tridecanoyl-CoA; Water

Steps:
1. NADH + Dihydroxyacetone phosphate + Hydrogen Ion => NAD + Glycerol 3-phosphate; catalysed by Glycerol-3-phosphate dehydrogenase [NAD(+)], cytoplasmic (GPD1)
2. Anteisoheneicosanoyl-CoA + Glycerol 3-phosphate => Coenzyme A + LPA(a-21:0/0:0); catalysed by Glycerol-3-phosphate acyltransferase 1, mitochondrial (GPAM)
3. Tridecanoyl-CoA + LPA(a-21:0/0:0) => Coenzyme A + PA(a-21:0/13:0); catalysed by 1-acyl-sn-glycerol-3-phosphate acyltransferase alpha (AGPAT1)
4. PA(a-21:0/13:0) + Water => DG(a-21:0/13:0/0:0) + Phosphate; catalysed by Phosphatidate phosphatase LPIN1 (LPIN1)
5. DG(a-21:0/13:0/0:0) + Lauroyl-CoA => Coenzyme A + TG(a-21:0/13:0/12:0); catalysed by Diacylglycerol O-acyltransferase 1 (DGAT1)

Linked pathways:
Glycolysis via Dihydroxyacetone phosphate

References:
PMID 18238778, PMID 21873652, PMID 16214399, PMID 8944226, PMID 24549054, PMID 7772607, PMID 14702039, PMID 17974005